1-Acyl-sn-glycero-3-phosphoglycerol (N-C16:0) metabolism (SMP0683458)

Organism: Enterobacter cancerogenus
Category: Metabolite Pathway / Metabolic
Propagated by homology from SMP0653502

Summary:
The metabolism of 1-Acyl-sn-glycero-3-phosphoethanolamine compounds represents a tightly coordinated sequence of biosynthetic and degradative processes that connect lipid metabolism with central carbon pathways such as glycolysis. The pathway typically begins with the formation of glycerol 3-phosphate, generated through the NADPH-dependent reduction of dihydroxyacetone phosphate (DHAP) by glycerol-3-phosphate dehydrogenase, linking the lipid pathway to glycolytic intermediates. This glycerol 3-phosphate then serves as a foundational scaffold for phospholipid biosynthesis. In the first acylation step, glycerol-3-phosphate acyltransferase transfers an acyl group from a corresponding acyl-CoA (such as lauroyl-, myristoyl-, or palmitoyl-CoA) to the sn-1 position, producing a lysophosphatidic acid (LysoPA) species. A second acyl chain, typically unsaturated, is added at the sn-2 position by 1-acylglycerol-3-phosphate O-acyltransferase, forming a fully acylated phosphatidic acid (PA). This PA is then activated by CDP-diglyceride synthetase using cytidine triphosphate (CTP) to yield CDP-diacylglycerol (CDP-DG), a key intermediate in the biosynthesis of phospholipids. Through the action of phosphatidylserine synthase, L-serine is incorporated to form phosphatidylserine (PS), which is subsequently decarboxylated by phosphatidylserine decarboxylase to produce phosphatidylethanolamine (PE). This PE can then undergo N-acylation of its ethanolamine headgroup, catalyzed by phospholipase A1, which transfers an additional acyl group (often saturated) from an acyl-CoA to form 1-Acyl-sn-glycero-3-phosphoethanolamine (N-acyl-PE). At this point, the N-acyl-PE molecule may function as a membrane-associated signaling or structural lipid. However, it can also be routed back into central metabolism. Glycerophosphoryl diester phosphodiesterase hydrolyzes the compound to yield 1-acyl-sn-glycerol 3-phosphate, ethanolamine, and a proton. The liberated ethanolamine is further catabolized by ethanolamine ammonia-lyase, which converts it into acetaldehyde and ammonia. Acetaldehyde is then oxidized by acetaldehyde dehydrogenase in the presence of NAD⁺ and Coenzyme A to form acetyl-CoA, a core metabolic intermediate that feeds directly into the TCA cycle or glycolysis via the acetyl-CoA.